One subsystem of Model Exported from COBRA Toolbox (hongzhonglu/yeast_GEM_multi_omics_analysis), a genome-scale metabolic model of Saccharomyces cerevisiae S288C: 8 reactions and 9 genes.

reaction | equation | compartment | EC | gene rule | PMID
3-methyl-2-oxobutanoate decarboxylase | 3-methyl-2-oxobutanoate + H+ → carbon dioxide + isobutyraldehyde | cytoplasm | - | PDC6 or PDC1 or PDC5 | -
aldehyde dehydrogenase (isobutyl alcohol, NAD) | H+ + isobutyraldehyde + NADH → isobutanol + NAD | cytoplasm | - | ADH5 or SFA1 or ADH1 | -
3-methyl-2-oxopentanoate decarboxylase | (S)-3-methyl-2-oxopentanoate + H+ → 2-methylbutanal + carbon dioxide | cytoplasm | - | THI3 or PDC6 or PDC1 or PDC5 | -
aldehyde dehydrogenase (2-methylbutanol, NAD) | 2-methylbutanal + H+ + NADH → 2-methylbutanol + NAD | cytoplasm | - | ADH5 or SFA1 or ADH1 | -
aldehyde dehydrogenase (2-methylbutanol, NAD) | 2-methylbutanal + H+ + NADH → 2-methylbutanol + NAD | cytoplasm | - | ADH4 or ADH3 | -
aldehyde dehydrogenase (isoamyl alcohol, NAD) | 3-methylbutanal + H+ + NADH → isoamylol + NAD | cytoplasm | - | ADH5 or SFA1 or ADH1 | -
aldehyde dehydrogenase (isoamyl alcohol, NAD) | 3-methylbutanal + H+ + NADH → isoamylol + NAD | cytoplasm | - | ADH4 or ADH3 | -
aldehyde dehydrogenase (isobutyl alcohol, NAD) | H+ + isobutyraldehyde + NADH → isobutanol + NAD | cytoplasm | - | ADH4 or ADH3 | -

Genes: PDC6, PDC1, PDC5, THI3, ADH5, SFA1, ADH1, ADH4, ADH3

Subsystem: Complex alcohol metabolism